One subsystem of SRR9220484.asm1 (Gibbons-Lab/2021_microbiome_course_data), a genome-scale metabolic model of an organism or community that the file does not name: 230 reactions and 246 genes (part 2 of 2).
The model file names no subsystems; reactions are grouped by the subsystem or pathway that their identifiers have in BiGG, VMH, KEGG or MetaCyc, so a group may be only a fragment of its pathway.

- H+ [extracellular space] + L-Leucine [extracellular space] => H+ [cytosol] + L-Leucine [cytosol]. L leucine reversible transport via proton symport, encoded by k141_145_103. MetaNetX MNXR101055.
- H+ [extracellular space] + Lipoate [extracellular space] => H+ [cytosol] + Lipoate [cytosol]. Lipoate transport via proton symport, encoded by k141_35_156.
- ATP [cytosol] + H2O [cytosol] + Laminaribiose [extracellular space] => ADP [cytosol] + H+ [cytosol] + Laminaribiose [cytosol] + Phosphate [cytosol]. Laminoribiose transport via ABC-transporter, encoded by (k141_109_44 and k141_162_31) or (k141_113_104 and k141_113_105 and k141_113_106). MetaNetX MNXR101099.
- ATP [cytosol] + H2O [cytosol] + Lysine-glutamine-glycine tripeptide [extracellular space] => ADP [cytosol] + H+ [cytosol] + Lysine-glutamine-glycine tripeptide [cytosol] + Phosphate [cytosol]. Tripeptide transport, encoded by k141_47_81.
- H+ [extracellular space] + L-Lysine [cytosol] => H+ [cytosol] + L-Lysine [extracellular space]. L lysine transport out via proton antiport reversible, encoded by k141_53_84 or k141_88_57. MetaNetX MNXR101267.
- ATP [cytosol] + H2O [cytosol] + Maltoheptaose [extracellular space] => ADP [cytosol] + H+ [cytosol] + Maltoheptaose [cytosol] + Phosphate [cytosol]. MALTHPabc, encoded by k141_113_106 and k141_56_112. MetaNetX MNXR101352.
- ATP [cytosol] + H2O [cytosol] + Maltohexaose [extracellular space] => ADP [cytosol] + H+ [cytosol] + Maltohexaose [cytosol] + Phosphate [cytosol]. Maltohexaose transport via ABC system, encoded by k141_113_105 and k141_113_106 and k141_56_112. MetaNetX MNXR101353.
- ATP [cytosol] + H2O [cytosol] + Maltotriose [extracellular space] => ADP [cytosol] + H+ [cytosol] + Maltotriose [cytosol] + Phosphate [cytosol]. Maltotriose transport via ABC system (EC 3.6.3), encoded by (k141_113_104 and k141_113_106) or (k141_113_104 and k141_113_105 and k141_113_106) or (k141_113_105 and k141_113_106 and k141_56_112). MetaNetX MNXR101358.
- ATP [cytosol] + H2O [cytosol] + Maltose [extracellular space] => ADP [cytosol] + H+ [cytosol] + Maltose [cytosol] + Phosphate [cytosol]. Maltose transport via ABC system (EC 3.6.3.19), encoded by k141_113_106 or k141_56_112 or k141_56_113 or (k141_113_104 and k141_113_106) or (k141_113_105 and k141_113_106) or (k141_113_105 and k141_56_113) or (k141_113_106 and k141_56_112) or (k141_113_104 and k141_113_105 and k141_113_106) or (k141_113_106 and k141_56_112 and k141_56_114). Rhea 22132, 22133; MetaNetX MNXR101362.
- Maltose [extracellular space] + Phosphoenolpyruvate [cytosol] => Maltose 6'-phosphate [cytosol] + Pyruvate [cytosol]. Maltose transport via PEP:Pyr PTS, encoded by (k141_104_143 and k141_75_26) or (k141_104_144 and k141_47_95) or (k141_104_143 and k141_137_51 and k141_158_13). MetaNetX MNXR101363.
- H+ [extracellular space] + L-Malate [extracellular space] => H+ [cytosol] + L-Malate [cytosol]. L malate reversible transport via proton symport, encoded by k141_107_55 or k141_133_68 or k141_72_5 or k141_74_211. MetaNetX MNXR101372.
- L-Malate [extracellular space] + Sodium [extracellular space] => L-Malate [cytosol] + Sodium [cytosol]. Namalate symporter, encoded by k141_107_55. MetaNetX MNXR101368.
- L-Malate [extracellular space] + Sodium [extracellular space] => L-Malate [periplasm] + Sodium [periplasm]. Na+/malate symporter, encoded by k141_74_211. MetaNetX MNXR101368.
- D-Mannose [extracellular space] + Phosphoenolpyruvate [cytosol] => D-Mannose 6-phosphate [cytosol] + Pyruvate [cytosol]. D-mannose transport via PEP:Pyr PTS, encoded by k141_7_124 or (k141_104_143 and k141_128_118) or (k141_104_143 and k141_147_81) or (k141_104_143 and k141_147_82) or (k141_104_143 and k141_147_83) or (k141_147_81 and k141_7_126) or (k141_14_18 and k141_14_19) or (k141_104_143 and k141_128_118 and k141_137_51) or (k141_113_120 and k141_147_81 and k141_7_127) or (k141_113_121 and k141_147_81 and k141_7_126) or (k141_14_18 and k141_14_19 and k141_7_60) or (k141_113_121 and k141_147_81 and k141_147_83 and k141_7_126). MetaNetX MNXR101401.
- ATP [cytosol] + H2O [cytosol] + Melibiose [extracellular space] => ADP [cytosol] + H+ [cytosol] + Melibiose [cytosol] + Phosphate [cytosol]. Melibiose transport via ABC system (import), encoded by k141_113_104 and k141_113_105 and k141_113_106. MetaNetX MNXR138586.
- ATP [cytosol] + H2O [cytosol] + D-Methionine [extracellular space] => ADP [cytosol] + H+ [cytosol] + D-Methionine [cytosol] + Phosphate [cytosol]. D-methionine transport via ABC system, encoded by (k141_114_59 and k141_114_60) or (k141_0_10 and k141_114_59 and k141_114_60) or (k141_104_55 and k141_27_14 and k141_27_15) or (k141_114_58 and k141_114_59 and k141_114_60). Rhea 29767, 29768; MetaNetX MNXR101472.
- ATP [cytosol] + H2O [cytosol] + L-Methionine Sulfoxide [extracellular space] => ADP [cytosol] + H+ [cytosol] + L-Methionine Sulfoxide [cytosol] + Phosphate [cytosol]. L-Methionine S-oxide transport via ABC system, encoded by k141_114_59 or (k141_114_58 and k141_114_59).
- ATP [cytosol] + H2O [cytosol] + L-methionine-R-sulfoxide [extracellular space] => ADP [cytosol] + H+ [cytosol] + L-methionine-R-sulfoxide [cytosol] + Phosphate [cytosol]. L-Methionine R-oxide transport via ABC system, encoded by k141_114_59 or (k141_114_58 and k141_114_59).
- ATP [cytosol] + H2O [cytosol] + L methionine R oxide [extracellular space] => ADP [cytosol] + H+ [cytosol] + L methionine R oxide [cytosol] + Phosphate [cytosol]. L methionine R oxide transport via ABC system, encoded by (k141_104_55 and k141_27_14 and k141_27_15) or (k141_114_58 and k141_114_59 and k141_114_60). MetaNetX MNXR101487.
- ATP [cytosol] + H2O [cytosol] + L Methionine S oxide [extracellular space] => ADP [cytosol] + H+ [cytosol] + L Methionine S oxide [cytosol] + Phosphate [cytosol]. L methionine S oxide transport via ABC system, encoded by (k141_104_55 and k141_27_14 and k141_27_15) or (k141_114_58 and k141_114_59 and k141_114_60). MetaNetX MNXR101482.
- ATP [cytosol] + H2O [cytosol] + L-Methionine [extracellular space] => ADP [cytosol] + H+ [cytosol] + L-Methionine [cytosol] + Phosphate [cytosol]. L-methionine transport via ABC system, encoded by k141_114_59 or k141_27_14 or k141_27_15 or k141_28_86 or k141_74_171 or (k141_114_58 and k141_114_59) or (k141_114_59 and k141_114_60) or (k141_0_10 and k141_114_59 and k141_114_60) or (k141_104_55 and k141_27_14 and k141_27_15) or (k141_114_58 and k141_114_59 and k141_114_60). Rhea 29779, 29780; MetaNetX MNXR101489.
- D-Mannitol [extracellular space] + Phosphoenolpyruvate [cytosol] => D-Mannitol 1-phosphate [cytosol] + Pyruvate [cytosol]. Mannitol transport via PEP:Pyr PTS, encoded by (k141_104_143 and k141_64_75) or (k141_128_120 and k141_64_75). MetaNetX MNXR101677.
- ATP [cytosol] + H2O [cytosol] + Methanesulfonate [extracellular space] => ADP [cytosol] + H+ [cytosol] + Methanesulfonate [cytosol] + Phosphate [cytosol]. Methanesulfonate transport via ABC system, encoded by k141_28_94 and k141_70_113. MetaNetX MNXR101741.
- 4 H+ [cytosol] + Sodium [cytosol] + NADH [cytosol] + Ubiquinone-8 [cytosol] => 3 H+ [periplasm] + Sodium [periplasm] + NAD+ [cytosol] + Ubiquinol-8 [cytosol]. NADH: quinone oxidoreductas, NQR-type, encoded by k141_47_84. MetaNetX MNXR101878.
- 2 H+ [extracellular space] + Sodium [cytosol] => 2 H+ [cytosol] + Sodium [extracellular space]. Sodium proton antiporter (H:NA is 2), encoded by k141_104_25 or k141_56_13. Rhea 29251, 29252; MetaNetX MNXR101915.
- H+ [extracellular space] + Nitrate [extracellular space] => H+ [cytosol] + Nitrate [cytosol]. Nitrate transport in via proton symport, encoded by k141_104_211 or k141_162_48. MetaNetX MNXR101993.
- H+ [periplasm] + Octadecanoate (n-C18:0) [periplasm] => H+ [cytosol] + Octadecanoate (n-C18:0) [cytosol]. Octadecanoate transport via proton symport, encoded by k141_104_93. MetaNetX MNXR102142.
- H+ [periplasm] + Octadecenoate (n-C18:1) [periplasm] => H+ [cytosol] + Octadecenoate (n-C18:1) [cytosol]. Octadecenoate transport via proton symport, encoded by k141_104_93. MetaNetX MNXR102143.
- H+ [extracellular space] + L-Phenylalanine [extracellular space] => H+ [cytosol] + L-Phenylalanine [cytosol]. L phenylalanine reversible transport via proton symport, encoded by k141_35_29 or k141_72_72. Rhea 28923, 28924; MetaNetX MNXR102635.
- Pimelate [extracellular space] => Pimelate [cytosol]. PIMEtr, no gene assigned. MetaNetX MNXR102846.
- ATP [cytosol] + H2O [cytosol] + Phosphate [extracellular space] => ADP [cytosol] + H+ [cytosol] + 2 Phosphate [cytosol]. Phosphate transport via ABC system (EC 3.6.3.27), encoded by k141_75_64 or k141_75_65 or k141_75_66 or k141_7_268 or (k141_74_170 and k141_75_64) or (k141_75_64 and k141_75_65) or (k141_75_64 and k141_75_66) or (k141_75_64 and k141_75_65 and k141_75_66). Rhea 24440, 24441; MetaNetX MNXR102870.
- 3 Sodium [extracellular space] + Phosphate [extracellular space] => 3 Sodium [cytosol] + Phosphate [cytosol]. Phosphate transport in/out via three Na+ symporter, encoded by k141_72_187. MetaNetX MNXR102874.
- ATP [cytosol] + H2O [cytosol] + Diphosphate [extracellular space] => ADP [cytosol] + H+ [cytosol] + Phosphate [cytosol] + Diphosphate [cytosol]. Diphosphate transport in via ABC system, encoded by k141_75_64. MetaNetX MNXR103111.
- H+ [extracellular space] + Diphosphate [extracellular space] => H+ [cytosol] + Diphosphate [cytosol]. Diphosphate transporter,, encoded by k141_7_268.
- ATP [cytosol] + H2O [cytosol] + Proline-histidine-glutamine tripeptide [extracellular space] => ADP [cytosol] + H+ [cytosol] + Phosphate [cytosol] + Proline-histidine-glutamine tripeptide [cytosol]. Tripeptide Opp3 transport, encoded by k141_162_28 and k141_162_29 and k141_162_30 and k141_162_31 and k141_74_148.
- ATP [cytosol] + H2O [cytosol] + L-Proline [extracellular space] => ADP [cytosol] + H+ [cytosol] + Phosphate [cytosol] + L-Proline [cytosol]. L-proline transport via ABC system, encoded by k141_128_75 or k141_145_3 or k141_27_14 or k141_27_15 or k141_28_86 or k141_74_171 or (k141_128_74 and k141_128_75) or (k141_30_23 and k141_30_24). Rhea 29815, 29816; MetaNetX MNXR103210.
- ATP [cytosol] + H2O [cytosol] + Putrescine [extracellular space] => ADP [cytosol] + H+ [cytosol] + Phosphate [cytosol] + Putrescine [cytosol]. Putrescine transport via ABC system (EC 3.6.3.31), encoded by k141_137_76 or k141_155_33 or k141_74_77 or (k141_137_73 and k141_137_74 and k141_137_76) or (k141_137_73 and k141_137_74 and k141_137_76 and k141_74_76) or (k141_137_73 and k141_74_75 and k141_74_76 and k141_74_77) or (k141_137_74 and k141_137_75 and k141_137_76 and k141_74_78). Rhea 29995, 29996; MetaNetX MNXR103338.
- Agmatine [periplasm] + Putrescine [cytosol] <=> Agmatine [cytosol] + Putrescine [periplasm]. Agmatine/putrescine antiporter (periplasm), encoded by k141_107_18. MetaNetX MNXR95553.
- ATP [cytosol] + H2O [cytosol] + L-Rhamnose [extracellular space] => ADP [cytosol] + H+ [cytosol] + Phosphate [cytosol] + L-Rhamnose [cytosol]. L-rhamnose transport (ATP-dependent), encoded by k141_133_54 and k141_133_55 and k141_162_29. MetaNetX MNXR104040.
- Phosphoenolpyruvate [cytosol] + Salicin [extracellular space] => Pyruvate [cytosol] + Salicin 6-phosphate [cytosol]. Salicin transport via PEP:Pyr PTS, encoded by k141_104_143 or (k141_104_143 and k141_30_56). MetaNetX MNXR104266.
- Salicylate [extracellular space] <=> Salicylate [cytosol]. SALCt, no gene assigned.
- ATP [cytosol] + H2O [cytosol] + Serine-glutamine-glycine tripeptide [extracellular space] => ADP [cytosol] + H+ [cytosol] + Phosphate [cytosol] + Serine-glutamine-glycine tripeptide [cytosol]. Tripeptide transport, encoded by k141_47_81 or (k141_162_28 and k141_162_29 and k141_162_30 and k141_162_31 and k141_74_148).
- ATP [cytosol] + H2O [cytosol] + L-Serine [periplasm] => ADP [cytosol] + H+ [cytosol] + Phosphate [cytosol] + L-Serine [cytosol]. L-serine transport via ABC system (periplasm), encoded by k141_56_117 and k141_56_118 and k141_56_119 and k141_70_76. MetaNetX MNXR104351.
- H+ [extracellular space] + L-Serine [extracellular space] => H+ [cytosol] + L-Serine [cytosol]. L serine reversible transport via proton symport, encoded by k141_128_107 or k141_30_138 or k141_72_72 or k141_88_31. Rhea 28887, 28888; MetaNetX MNXR104352.
- H+ [extracellular space] + Shikimate [extracellular space] => H+ [cytosol] + Shikimate [cytosol]. SKMt2, encoded by k141_133_73. Rhea 28971, 28972; MetaNetX MNXR104393.
- ATP [cytosol] + H2O [cytosol] + Iron bound extracellular staphyloferrin B [extracellular space] => ADP [cytosol] + Fe2+ [cytosol] + H+ [cytosol] + Phosphate [cytosol] + Staphyloferrin B [cytosol]. Siderophore Mediated Iron Acquisition: Staphyloferrin A transport via ABC, encoded by k141_107_32 and k141_107_34 and k141_7_229.
- Staphyloferrin B [cytosol] => Staphyloferrin B [extracellular space]. STFRNBt, no gene assigned.
- ATP [cytosol] + H2O [cytosol] + Iron bound extracellular staphyloferrin A [extracellular space] => ADP [cytosol] + Fe2+ [cytosol] + H+ [cytosol] + Phosphate [cytosol] + Staphyloferrin A [cytosol]. Siderophore Mediated Iron Acquisition: Staphyloferrin B transport via ABC, encoded by k141_107_32 and k141_114_14 and k141_7_228.
- ATP [cytosol] + H2O [cytosol] + Staphyloferrin A [cytosol] => ADP [cytosol] + H+ [cytosol] + Phosphate [cytosol] + Staphyloferrin A [extracellular space]. Siderophore Mediated Iron Acquisition: Staphyloferrin A export, encoded by k141_107_32 and k141_107_34 and k141_7_229.
- H+ [extracellular space] + Sulfate [extracellular space] => H+ [cytosol] + Sulfate [cytosol]. Sulfate transport in via proton symport, encoded by k141_162_67. Rhea 28574, 28575; MetaNetX MNXR104466.
- ATP [cytosol] + H2O [cytosol] + Spermidine [extracellular space] => ADP [cytosol] + H+ [cytosol] + Phosphate [cytosol] + Spermidine [cytosol]. Spermidine transport via ABC system (EC 3.6.3.31), encoded by k141_137_74 or k141_137_76 or (k141_137_73 and k141_137_74 and k141_137_76) or (k141_137_73 and k141_137_74 and k141_137_76 and k141_74_76) or (k141_137_73 and k141_74_75 and k141_74_76 and k141_74_77) or (k141_137_74 and k141_137_75 and k141_137_76 and k141_74_78). Rhea 29999, 30000; MetaNetX MNXR104494.
- ATP [cytosol] + H2O [cytosol] + Sucrose [periplasm] => ADP [cytosol] + H+ [cytosol] + Phosphate [cytosol] + Sucrose [cytosol]. Sucrose ABC transporter (periplasm), encoded by k141_113_103 and k141_113_105. MetaNetX MNXR104639.
- Phosphoenolpyruvate [cytosol] + Sucrose [extracellular space] => Pyruvate [cytosol] + Sucrose 6-phosphate [cytosol]. Sucrose transport via PEP:Pyr PTS, encoded by k141_104_143 or k141_72_104 or (k141_104_143 and k141_104_155) or (k141_104_143 and k141_72_104). MetaNetX MNXR104643.
- ATP [cytosol] + H2O [cytosol] + Sulfoacetate [extracellular space] => ADP [cytosol] + H+ [cytosol] + Phosphate [cytosol] + Sulfoacetate [cytosol]. Sulfoacetate transport via ABC system, encoded by k141_28_94 and k141_70_113. MetaNetX MNXR104645.
- ATP [cytosol] + H2O [cytosol] + Sulfate [extracellular space] => ADP [cytosol] + H+ [cytosol] + Phosphate [cytosol] + Sulfate [cytosol]. Sulfate transport via ABC system (EC 3.6.3.25), encoded by k141_104_148 or (k141_104_149 and k141_35_72) or (k141_104_149 and k141_74_216) or (k141_35_72 and k141_74_217) or (k141_74_216 and k141_74_217) or (k141_104_148 and k141_104_149 and k141_104_150 and k141_115_69). Rhea 10192, 10193; MetaNetX MNXR104655.
- Sulfur [extracellular space] <=> Sulfur [cytosol]. Sulfur diffusion, spontaneous (no gene). MetaNetX MNXR138845.
- Succinate [cytosol] + L-tartrate [extracellular space] <=> Succinate [extracellular space] + L-tartrate [cytosol]. Tartrate/succinate antiporter, encoded by k141_72_178. Rhea 29259, 29260; MetaNetX MNXR104723.
- ATP [cytosol] + H2O [cytosol] + Taurine [extracellular space] => ADP [cytosol] + H+ [cytosol] + Phosphate [cytosol] + Taurine [cytosol]. Taurine transport via ABC system (EC 3.6.3.36), encoded by k141_70_112 or k141_70_113 or k141_70_114 or (k141_28_94 and k141_70_113) or (k141_28_92 and k141_28_94 and k141_28_95). Rhea 14613, 14614; MetaNetX MNXR104732.
- H+ [extracellular space] + Thymidine [extracellular space] => H+ [cytosol] + Thymidine [cytosol]. Thymidine transport in via proton symport, encoded by k141_104_126 or k141_128_112 or k141_128_115. Rhea 29955, 29956; MetaNetX MNXR104818.
- ATP [cytosol] + H2O [cytosol] + Thiamin [extracellular space] => ADP [cytosol] + H+ [cytosol] + Phosphate [cytosol] + Thiamin [cytosol]. Thiamine transport via ABC system, encoded by k141_74_160. MetaNetX MNXR138862.
- H+ [extracellular space] + L-Threonine [extracellular space] => H+ [cytosol] + L-Threonine [cytosol]. L threonine reversible transport via proton symport, encoded by k141_72_72. Rhea 28883, 28884; MetaNetX MNXR104850.
- ATP [cytosol] + H2O [cytosol] + Trehalose [extracellular space] => ADP [cytosol] + H+ [cytosol] + Phosphate [cytosol] + Trehalose [cytosol]. Trehalose  transport via ABC system, encoded by (k141_113_104 and k141_113_106) or (k141_113_106 and k141_56_112). MetaNetX MNXR104930.
- Phosphoenolpyruvate [cytosol] + Trehalose [extracellular space] => Pyruvate [cytosol] + Alpha,alpha'-Trehalose 6-phosphate [cytosol]. Trehalose transport via PEP:Pyr PTS (EC 2.7.1.69), encoded by (k141_104_143 and k141_30_56) or (k141_104_143 and k141_72_104) or (k141_137_51 and k141_47_95). MetaNetX MNXR104931.
- H+ [extracellular space] + L-Tryptophan [extracellular space] => H+ [cytosol] + L-Tryptophan [cytosol]. L tryptophan reversible transport via proton symport, encoded by k141_35_29 or k141_72_72. Rhea 28879, 28880; MetaNetX MNXR104950.
- H+ [extracellular space] + Thiosulfate [extracellular space] => H+ [cytosol] + Thiosulfate [cytosol]. Thiosulfate permease, encoded by k141_27_113.
- ATP [cytosol] + H2O [cytosol] + Thiosulfate [extracellular space] => ADP [cytosol] + H+ [cytosol] + Phosphate [cytosol] + Thiosulfate [cytosol]. Thiosulfate transport via ABC system (EC 3.6.3.25), encoded by (k141_104_149 and k141_35_72) or (k141_104_149 and k141_74_216) or (k141_35_72 and k141_74_217) or (k141_74_216 and k141_74_217) or (k141_104_148 and k141_104_149 and k141_104_150 and k141_115_69). Rhea 29871, 29872; MetaNetX MNXR104964.
- H+ [periplasm] + Tetradecanoate (n-C14:0) [periplasm] => H+ [cytosol] + Tetradecanoate (n-C14:0) [cytosol]. Tetradecanoate transport via proton symport, encoded by k141_104_94. MetaNetX MNXR104971.
- H+ [extracellular space] + Tetracycline [cytosol] => H+ [cytosol] + Tetracycline [extracellular space]. Tetracyline/H+ Antiport, encoded by k141_137_4.
- H+ [extracellular space] + L-Tyrosine [extracellular space] => H+ [cytosol] + L-Tyrosine [cytosol]. L tyrosine reversible transport via proton symport, encoded by k141_35_29 or k141_72_72. Rhea 28875, 28876; MetaNetX MNXR105003.
- H+ [extracellular space] + Urate [extracellular space] => H+ [cytosol] + Urate [cytosol]. Urate permease, encoded by k141_53_51. MetaNetX MNXR105146.
- H+ [extracellular space] + Uracil [extracellular space] => H+ [cytosol] + Uracil [cytosol]. Uracil transport in via proton symport, encoded by k141_104_216 or k141_121_14 or k141_28_39 or k141_53_51. Rhea 29239, 29240; MetaNetX MNXR105148.
- ATP [cytosol] + H2O [cytosol] + L-Valine [extracellular space] => ADP [cytosol] + H+ [cytosol] + Phosphate [cytosol] + L-Valine [cytosol]. L-valine transport via ABC system, encoded by k141_27_14 or k141_27_15 or k141_28_86 or k141_74_171 or (k141_56_117 and k141_56_118 and k141_56_119 and k141_56_120). Rhea 29803, 29804; MetaNetX MNXR105187.
- H+ [extracellular space] + L-Valine [extracellular space] => H+ [cytosol] + L-Valine [cytosol]. L valine reversible transport via proton symport, encoded by k141_145_103. MetaNetX MNXR105188.
- H+ [extracellular space] + Xanthine [extracellular space] => H+ [cytosol] + Xanthine [cytosol]. Xanthine transport in via proton symport, encoded by k141_53_46 or k141_53_51 or k141_64_19. Rhea 29663, 29664; MetaNetX MNXR105227.
- ATP [cytosol] + H2O [cytosol] + Xylotriose [extracellular space] => ADP [cytosol] + H+ [cytosol] + Phosphate [cytosol] + Xylotriose [cytosol]. Xylotriose ABC transport, encoded by k141_109_44. MetaNetX MNXR105250.
- ATP [cytosol] + H2O [cytosol] + Xylan (4 backbone units, 1 glcur side chain) [extracellular space] => ADP [cytosol] + H+ [cytosol] + Phosphate [cytosol] + Xylan (4 backbone units, 1 glcur side chain) [cytosol]. Oligo-xylan ABC transport, encoded by k141_109_44 or (k141_109_43 and k141_128_130 and k141_133_54 and k141_133_55 and k141_162_29). MetaNetX MNXR105251.
- ATP [cytosol] + H2O [cytosol] + Xylobiose [extracellular space] => ADP [cytosol] + H+ [cytosol] + Phosphate [cytosol] + Xylobiose [cytosol]. Xylobiose ABC transport, encoded by k141_109_44. MetaNetX MNXR105252.
- ATP [cytosol] + H2O [cytosol] + D-Xylose [extracellular space] => ADP [cytosol] + H+ [cytosol] + Phosphate [cytosol] + D-Xylose [cytosol]. D-xylose transport via ABC system, encoded by k141_109_44 or (k141_75_88 and k141_75_89) or (k141_109_43 and k141_128_130 and k141_133_54 and k141_133_55 and k141_162_29). Rhea 29899, 29900; MetaNetX MNXR105268.
- H+ [extracellular space] + D-Xylose [extracellular space] => H+ [cytosol] + D-Xylose [cytosol]. D-xylose transport in via proton symport, encoded by k141_113_107 or k141_131_28. Rhea 28959, 28960; MetaNetX MNXR105271.
- Folate [extracellular space] => Folate [cytosol]. Facilitated diffusion, no gene assigned. MetaNetX MNXR105408.
- R Acetoin [extracellular space] + ATP [cytosol] + H2O [cytosol] => R Acetoin [cytosol] + ADP [cytosol] + H+ [cytosol] + Phosphate [cytosol]. Acetoin transport via ABC system, encoded by k141_137_67 or (k141_137_67 and k141_74_187). MetaNetX MNXR95424.
- R Acetoin [cytosol] + ATP [cytosol] + H2O [cytosol] => R Acetoin [extracellular space] + ADP [cytosol] + H+ [cytosol] + Phosphate [cytosol]. Acetoin efflux  via ABC system, encoded by k141_137_67 and k141_74_187. MetaNetX MNXR95425.
- L-Arginine [extracellular space] + L Ornithine [cytosol] <=> L-Arginine [cytosol] + L Ornithine [extracellular space]. Arginineornithine antiporter, encoded by k141_47_111.
- H+ [extracellular space] + L Ornithine [extracellular space] => H+ [cytosol] + L Ornithine [cytosol]. Ornithine transport in via proton symport, encoded by k141_47_111. MetaNetX MNXR102224.
- Cadmium [cytosol] + H+ [extracellular space] + Potassium [extracellular space] => Cadmium [extracellular space] + H+ [cytosol] + Potassium [cytosol]. Cadminum transport out via antiport, encoded by k141_51_3. MetaNetX MNXR96498.
- Potassium [extracellular space] <=> Potassium [cytosol]. Potassium transport via uniport (facilitated diffusion), encoded by k141_162_24 or k141_45_11. Rhea 29463, 29464; MetaNetX MNXR100950.
- Potassium [cytosol] + Sodium [extracellular space] => Potassium [extracellular space] + Sodium [cytosol]. NAKtr, encoded by k141_145_22. MetaNetX MNXR101907.
- ATP [cytosol] + H2O [cytosol] + Potassium [extracellular space] => ADP [cytosol] + H+ [cytosol] + Potassium [cytosol] + Phosphate [cytosol]. Potassium ABC transporter (EC 3.6.3.10, 3.6.3.12), encoded by k141_107_118 or k141_107_119 or (k141_107_118 and k141_107_119) or (k141_107_117 and k141_107_118 and k141_107_119). Rhea 16777, 16778; MetaNetX MNXR100657.
- Potassium [cytosol] + Ammonium [extracellular space] => Potassium [extracellular space] + Ammonium [cytosol]. Ammonium transport out via K+ antiport, encoded by k141_145_48. MetaNetX MNXR101952.
- H+ [extracellular space] + Potassium [extracellular space] + Zinc [cytosol] => H+ [cytosol] + Potassium [cytosol] + Zinc [extracellular space]. Zinc transport out via antiport, encoded by k141_51_3. MetaNetX MNXR105279.
- ATP [cytosol] + H2O [cytosol] + Zinc [extracellular space] => ADP [cytosol] + H+ [cytosol] + Phosphate [cytosol] + Zinc [cytosol]. Zinc transport via ABC system (EC 3.6.3.5), encoded by k141_147_39 or k141_48_6 or k141_56_132 or (k141_147_38 and k141_147_39) or (k141_147_39 and k141_27_65) or (k141_147_39 and k141_48_4) or (k141_147_39 and k141_147_40 and k141_48_4) or (k141_47_199 and k141_56_139 and k141_56_140 and k141_56_141 and k141_56_142). Rhea 29795, 29796; MetaNetX MNXR105281.
- ATP [cytosol] + Choline [extracellular space] + H2O [cytosol] => ADP [cytosol] + Choline [cytosol] + H+ [cytosol] + Phosphate [cytosol]. Choline transport via ABC system, encoded by k141_128_75 or (k141_128_74 and k141_128_75) or (k141_128_75 and k141_128_76 and k141_30_23). Rhea 38715, 38716; MetaNetX MNXR96691.
- ATP [cytosol] + Choline [cytosol] + H2O [cytosol] => ADP [cytosol] + Choline [extracellular space] + H+ [cytosol] + Phosphate [cytosol]. T00114b, encoded by k141_128_75.
- Co2+ [cytosol] <=> Co2+ [extracellular space]. Cobalt (Co+2) transport via diffusion (extracellular to cytoplasm), encoded by k141_115_66 or k141_88_47. Rhea 28578, 28579; MetaNetX MNXR96821.
- ATP [cytosol] + Co2+ [extracellular space] + H2O [cytosol] => ADP [cytosol] + Co2+ [cytosol] + H+ [cytosol] + Phosphate [cytosol]. Cobalt transport via ABC system, encoded by k141_128_161 or k141_47_34 or k141_74_160 or (k141_47_199 and k141_56_139 and k141_56_140 and k141_56_141 and k141_56_142). Rhea 32779, 32780; MetaNetX MNXR96862.
- ATP [cytosol] + Copper [extracellular space] + H2O [cytosol] => ADP [cytosol] + Copper [cytosol] + H+ [cytosol] + Phosphate [cytosol]. Copper transport via ABC system (EC 3.6.3.4), encoded by k141_145_17. Rhea 10376, 10377; MetaNetX MNXR96952.
- ATP [cytosol] + Copper [cytosol] + H2O [cytosol] => ADP [cytosol] + Copper [extracellular space] + H+ [cytosol] + Phosphate [cytosol]. Copper export via ATPase (EC 3.6.3.4), encoded by k141_145_17. Rhea 10376, 10377; MetaNetX MNXR96950.
- L-Lactate [extracellular space] <=> L-Lactate [cytosol]. LACLt2, encoded by k141_64_68.
- H+ [extracellular space] + L-Lactate [cytosol] => H+ [cytosol] + L-Lactate [extracellular space]. L LACt3, encoded by k141_47_158. MetaNetX MNXR101278.
- ATP [cytosol] + H2O [cytosol] + Magnesium [extracellular space] => ADP [cytosol] + H+ [cytosol] + Magnesium [cytosol] + Phosphate [cytosol]. Magnesium transport via ABC system (EC 3.6.3.2), encoded by k141_72_106. Rhea 10260, 10261; MetaNetX MNXR101505.
- Magnesium [cytosol] <=> Magnesium [extracellular space]. Magnesium transport in/out via permease (no H+), encoded by k141_115_66 or k141_84_12 or k141_88_47. Rhea 29827, 29828; MetaNetX MNXR101507.
- ATP [cytosol] + H2O [cytosol] + Manganese [extracellular space] => ADP [cytosol] + H+ [cytosol] + Manganese [cytosol] + Phosphate [cytosol]. Manganese transport via ABC system (EC 3.6.3.35), encoded by k141_113_80 or k141_147_39 or (k141_48_5 and k141_48_6) or (k141_147_39 and k141_48_5 and k141_48_7) or (k141_48_4 and k141_48_7 and k141_74_221). Rhea 17365, 17366; MetaNetX MNXR101680.
- ATP [cytosol] + H2O [cytosol] + Manganese [cytosol] => ADP [cytosol] + H+ [cytosol] + Manganese [extracellular space] + Phosphate [cytosol]. T0034b (EC 3.6.3.35), encoded by k141_147_38.
- H+ [extracellular space] + Manganese [extracellular space] => H+ [cytosol] + Manganese [cytosol]. Manganese transport in via proton symport, encoded by k141_104_125. Rhea 29007, 29008; MetaNetX MNXR101681.
- 2 H+ [extracellular space] + Manganese [cytosol] => 2 H+ [cytosol] + Manganese [extracellular space]. Mn2t, encoded by k141_104_125.
- ATP [cytosol] + H2O [cytosol] + Molybdate [extracellular space] => ADP [cytosol] + H+ [cytosol] + Molybdate [cytosol] + Phosphate [cytosol]. Molybdate transport via ABC system (EC 3.6.3.29), encoded by k141_74_216 or k141_74_217 or (k141_104_149 and k141_35_72) or (k141_104_149 and k141_74_216) or (k141_35_72 and k141_74_217) or (k141_47_6 and k141_74_217) or (k141_74_216 and k141_74_217) or (k141_74_217 and k141_74_218) or (k141_74_216 and k141_74_217 and k141_74_218). Rhea 22020, 22021; MetaNetX MNXR101689.
- ATP [cytosol] + H2O [cytosol] + Molybdate [cytosol] => ADP [cytosol] + H+ [cytosol] + Molybdate [extracellular space] + Phosphate [cytosol]. T06232b (EC 3.6.3.29), encoded by k141_47_6 and k141_74_217.
- ATP [cytosol] + H2O [cytosol] + Nickel [extracellular space] => ADP [cytosol] + H+ [cytosol] + Nickel [cytosol] + Phosphate [cytosol]. Nickel transport via ABC system (EC 3.6.3.24), encoded by k141_114_60 or (k141_109_43 and k141_128_130 and k141_56_141) or (k141_56_139 and k141_56_141 and k141_56_142 and k141_74_146) or (k141_47_199 and k141_56_139 and k141_56_140 and k141_56_141 and k141_56_142). Rhea 15557, 15558; MetaNetX MNXR101959.
- Nickel [cytosol] <=> Nickel [extracellular space]. Nickel transport in/out via permease(noH+), encoded by k141_88_47. Rhea 29831, 29832; MetaNetX MNXR101958.
- H+ [extracellular space] + Nitrite [extracellular space] => H+ [cytosol] + Nitrite [cytosol]. Nitrite transport in via proton symport, reversible, encoded by k141_104_211 or k141_162_48 or k141_56_30. MetaNetX MNXR101984.
- H+ [extracellular space] + Nitrite [cytosol] => H+ [cytosol] + Nitrite [extracellular space]. Nitrite transport out via proton antiport, encoded by k141_56_30. Rhea 28979, 28980; MetaNetX MNXR101985.
- ATP [cytosol] + H2O [cytosol] + D-Ribose [extracellular space] => ADP [cytosol] + H+ [cytosol] + Phosphate [cytosol] + D-Ribose [cytosol]. D-ribose transport via ABC system (EC 3.6.3.17), encoded by k141_56_113 or (k141_113_106 and k141_56_112) or (k141_75_88 and k141_75_89) or (k141_113_106 and k141_56_112 and k141_56_114) or (k141_133_30 and k141_70_74 and k141_75_89) or (k141_75_88 and k141_75_89 and k141_75_90) or (k141_75_87 and k141_75_88 and k141_75_89 and k141_75_90). Rhea 29903, 29904; MetaNetX MNXR104034.
- ATP [cytosol] + H2O [cytosol] + D-Ribose [cytosol] => ADP [cytosol] + H+ [cytosol] + Phosphate [cytosol] + D-Ribose [extracellular space]. D ribose transport out via ABC system, encoded by k141_75_87 and k141_75_88 and k141_75_89 and k141_75_90. Rhea 29903, 29904; MetaNetX MNXR104035.

Subsystem: Transport